Sulfur cycle - Vreelandella neptunia MSP3
KEGG pathway half01320
Organism: Vreelandella neptunia MSP3 (Prokaryotes > Bacteria > other Gammaproteobacteria > Vreelandella)
The steps and any description are KEGG's general ones. This genome's genes are matched to them by orthology.
Only part of this genome's gene assignments is listed here.
Class: Pathway map

Sulfur is one of the six most common chemical elements CHNOPS that constitute living organisms. This map shows a biogeochemical cycle of sulfur compounds and how different microorganisms are responsible for chemical transformations under different environments including atmospheric, hydrospheric and lithospheric environments. Details of chemical reactions and responsible enzymes are shown in map00920 for Sulfur metabolism. Here chemical transformations are represented by KEGG modules, including sulfur reduction from elemental sulfur to hydrogen sulfide by sulfur-reducing bacteria and archaea, sulfide oxidation from hydrogen sulfide to elemental sulfur by sulfur-oxidizing phototrophs, sulfur oxidataion from thiosulfate to sulfate by sulfur-oxidizing chemotrophs, dissimilatory sulfate reduction by sulfate-reducing bacteria and archaea, and assimilatory sulfate reduction by both prokaryotes and eukaryotes excluding animals.

## Reactions
  Sulfate => Adenylyl sulfate. ATP + Sulfate <=> Diphosphate + Adenylyl sulfate (R00529, EC 2.7.7.4). Catalysed by sulfate adenylyltransferase subunit 1: cysN (QEN58_06765); sulfate adenylyltransferase subunit 2: cysD (QEN58_06760).

## Other genes on the map
  QEN58_17300: thiosulfate dehydrogenase (quinone) large subunit [K16937; EC 1.8.5.2]
